A KEGG organism pathway
Organism: Thalassococcus sp. S3 (Prokaryotes > Bacteria > Alphaproteobacteria > Thalassococcus)
The steps and any description are KEGG's general ones. This genome's genes are matched to them by orthology.

Reaction sequence 1:
(1) Pyruvate => (S)-2-Acetolactate. (S)-2-Acetolactate + CO2 <=> 2 Pyruvate (R00226, EC 2.2.1.6). Catalysed by acetolactate synthase I/II/III large subunit: CFI11_03660, CFI11_09585, CFI11_11790, CFI11_19800, CFI11_22300, CFI11_22375; acetolactate synthase I/III small subunit: CFI11_09570.
(2) (S)-2-Acetolactate <=> 3-Hydroxy-3-methyl-2-oxobutanoic acid (R05071, EC 1.1.1.86). Catalysed by ketol-acid reductoisomerase: CFI11_14270.
(3) 3-Hydroxy-3-methyl-2-oxobutanoic acid => (R)-2,3-Dihydroxy-3-methylbutanoate. (R)-2,3-Dihydroxy-3-methylbutanoate + NADP+ <=> 3-Hydroxy-3-methyl-2-oxobutanoic acid + NADPH + H+ (R04440, EC 1.1.1.86). Catalysed by ketol-acid reductoisomerase: CFI11_14270.
- Alternative to steps 2-3: (S)-2-Acetolactate => (R)-2,3-Dihydroxy-3-methylbutanoate. (R)-2,3-Dihydroxy-3-methylbutanoate + NADP+ <=> (S)-2-Acetolactate + NADPH + H+ (R04439, EC 1.1.1.86). Catalysed by ketol-acid reductoisomerase: CFI11_14270.
(4) (R)-2,3-Dihydroxy-3-methylbutanoate => 3-Methyl-2-oxobutanoic acid. (R)-2,3-Dihydroxy-3-methylbutanoate <=> 3-Methyl-2-oxobutanoic acid + H2O (R04441, EC 4.2.1.9). Catalysed by dihydroxy-acid dehydratase: ilvD (CFI11_01300).
(5) 3-Methyl-2-oxobutanoic acid <=> L-Valine. L-Valine + 2-Oxoglutarate <=> 3-Methyl-2-oxobutanoic acid + L-Glutamate (R01214, EC 2.6.1.42). Catalysed by branched-chain amino acid aminotransferase: CFI11_00725, ilvE (CFI11_12515), CFI11_16365, CFI11_20645, CFI11_23395.
(6) New starting compound: 2-Oxobutanoate => (S)-2-Aceto-2-hydroxybutanoate. Pyruvate + 2-Oxobutanoate <=> (S)-2-Aceto-2-hydroxybutanoate + CO2 (R08648, EC 2.2.1.6). Catalysed by acetolactate synthase I/II/III large subunit: CFI11_03660, CFI11_09585, CFI11_11790, CFI11_19800, CFI11_22300, CFI11_22375; acetolactate synthase I/III small subunit: CFI11_09570.
(7) (S)-2-Aceto-2-hydroxybutanoate <=> (R)-3-Hydroxy-3-methyl-2-oxopentanoate (R05069, EC 1.1.1.86). Catalysed by ketol-acid reductoisomerase: CFI11_14270.
(8) (R)-3-Hydroxy-3-methyl-2-oxopentanoate => (R)-2,3-Dihydroxy-3-methylpentanoate. (R)-2,3-Dihydroxy-3-methylpentanoate + NADP+ <=> (R)-3-Hydroxy-3-methyl-2-oxopentanoate + NADPH + H+ (R05068, EC 1.1.1.86). Catalysed by ketol-acid reductoisomerase: CFI11_14270.
(9) (R)-2,3-Dihydroxy-3-methylpentanoate => (S)-3-Methyl-2-oxopentanoic acid. (R)-2,3-Dihydroxy-3-methylpentanoate <=> (S)-3-Methyl-2-oxopentanoic acid + H2O (R05070, EC 4.2.1.9). Catalysed by dihydroxy-acid dehydratase: ilvD.
(10) (S)-3-Methyl-2-oxopentanoic acid <=> L-Isoleucine. L-Isoleucine + 2-Oxoglutarate <=> (S)-3-Methyl-2-oxopentanoic acid + L-Glutamate (R02199, EC 2.6.1.42). Catalysed by branched-chain amino acid aminotransferase: CFI11_00725, ilvE, CFI11_16365, CFI11_20645, CFI11_23395.

Reaction sequence 2:
(1) L-Aspartate => 4-Phospho-L-aspartate. ATP + L-Aspartate <=> ADP + 4-Phospho-L-aspartate (R00480, EC 2.7.2.4). Catalysed by aspartate kinase: CFI11_01515, CFI11_17085.
(2) 4-Phospho-L-aspartate => L-Aspartate 4-semialdehyde. L-Aspartate 4-semialdehyde + Orthophosphate + NADP+ <=> 4-Phospho-L-aspartate + NADPH + H+ (R02291, EC 1.2.1.11). Catalysed by aspartate-semialdehyde dehydrogenase: CFI11_01580.
(3) L-Aspartate 4-semialdehyde => (2S,4S)-4-Hydroxy-2,3,4,5-tetrahydrodipicolinate. L-Aspartate 4-semialdehyde + Pyruvate <=> (2S,4S)-4-Hydroxy-2,3,4,5-tetrahydrodipicolinate + H2O (R10147, EC 4.3.3.7). Catalysed by 4-hydroxy-tetrahydrodipicolinate synthase: CFI11_03695, CFI11_18040.
(4) (2S,4S)-4-Hydroxy-2,3,4,5-tetrahydrodipicolinate => 2,3,4,5-Tetrahydrodipicolinate. 2,3,4,5-Tetrahydrodipicolinate + NAD+ + H2O <=> (2S,4S)-4-Hydroxy-2,3,4,5-tetrahydrodipicolinate + NADH + H+ (R04198, EC 1.17.1.8). Catalysed by 4-hydroxy-tetrahydrodipicolinate reductase: CFI11_21420. Alternatively: 2,3,4,5-Tetrahydrodipicolinate + NADP+ + H2O <=> (2S,4S)-4-Hydroxy-2,3,4,5-tetrahydrodipicolinate + NADPH + H+ (R04199, EC 1.17.1.8). Catalysed by 4-hydroxy-tetrahydrodipicolinate reductase: CFI11_21420.
(5) 2,3,4,5-Tetrahydrodipicolinate => N-Succinyl-2-L-amino-6-oxoheptanedioate. Succinyl-CoA + 2,3,4,5-Tetrahydrodipicolinate + H2O <=> CoA + N-Succinyl-2-L-amino-6-oxoheptanedioate (R04365, EC 2.3.1.117). Catalysed by 2,3,4,5-tetrahydropyridine-2,6-dicarboxylate N-succinyltransferase: dapD (CFI11_22930).
(6) N-Succinyl-2-L-amino-6-oxoheptanedioate => N-Succinyl-LL-2,6-diaminoheptanedioate. N-Succinyl-LL-2,6-diaminoheptanedioate + 2-Oxoglutarate <=> N-Succinyl-2-L-amino-6-oxoheptanedioate + L-Glutamate (R04475, EC 2.6.1.17). Catalysed by acetylornithine/N-succinyldiaminopimelate aminotransferase: CFI11_07175.
(7) N-Succinyl-LL-2,6-diaminoheptanedioate => LL-2,6-Diaminoheptanedioate. N-Succinyl-LL-2,6-diaminoheptanedioate + H2O <=> Succinate + LL-2,6-Diaminoheptanedioate (R02734, EC 3.5.1.18). Catalysed by succinyl-diaminopimelate desuccinylase: CFI11_22950.
(8) LL-2,6-Diaminoheptanedioate <=> meso-2,6-Diaminoheptanedioate (R02735, EC 5.1.1.7). Catalysed by diaminopimelate epimerase: CFI11_22840.
(9) meso-2,6-Diaminoheptanedioate => L-Lysine. meso-2,6-Diaminoheptanedioate <=> L-Lysine + CO2 (R00451, EC 4.1.1.20). Catalysed by diaminopimelate decarboxylase: CFI11_00350, CFI11_01490, lysA (CFI11_04245).

Reaction sequence 3:
(1) Phosphoenolpyruvate + D-Erythrose 4-phosphate => 2-Dehydro-3-deoxy-D-arabino-heptonate 7-phosphate. Phosphoenolpyruvate + D-Erythrose 4-phosphate + H2O <=> 2-Dehydro-3-deoxy-D-arabino-heptonate 7-phosphate + Orthophosphate (R01826, EC 2.5.1.54). Catalysed by 3-deoxy-7-phosphoheptulonate synthase: CFI11_11710.
(2) 2-Dehydro-3-deoxy-D-arabino-heptonate 7-phosphate => 3-Dehydroquinate. 2-Dehydro-3-deoxy-D-arabino-heptonate 7-phosphate <=> 3-Dehydroquinate + Orthophosphate (R03083, EC 4.2.3.4). Catalysed by 3-dehydroquinate synthase: CFI11_10620.
(3) 3-Dehydroquinate => 3-Dehydroshikimate. 3-Dehydroquinate <=> 3-Dehydroshikimate + H2O (R03084, EC 4.2.1.10). Catalysed by 3-dehydroquinate dehydratase II: aroQ (CFI11_12050).
(4) 3-Dehydroshikimate => Shikimate. Shikimate + NADP+ <=> 3-Dehydroshikimate + NADPH + H+ (R02413, EC 1.1.1.25). Catalysed by shikimate dehydrogenase: CFI11_00010.
(5) Shikimate => Shikimate 3-phosphate. ATP + Shikimate <=> ADP + Shikimate 3-phosphate (R02412, EC 2.7.1.71). Catalysed by shikimate kinase: CFI11_10615.
(6) Shikimate 3-phosphate => 5-O-(1-Carboxyvinyl)-3-phosphoshikimate. Phosphoenolpyruvate + Shikimate 3-phosphate <=> Orthophosphate + 5-O-(1-Carboxyvinyl)-3-phosphoshikimate (R03460, EC 2.5.1.19). Catalysed by 3-phosphoshikimate 1-carboxyvinyltransferase: aroA (CFI11_05845).
(7) 5-O-(1-Carboxyvinyl)-3-phosphoshikimate => Chorismate. 5-O-(1-Carboxyvinyl)-3-phosphoshikimate <=> Chorismate + Orthophosphate (R01714, EC 4.2.3.5). Catalysed by chorismate synthase: CFI11_22900.

Reaction sequence 4:
(1) Chorismate => Anthranilate. Chorismate + Ammonia <=> Anthranilate + Pyruvate + H2O (R00985, EC 4.1.3.27). Catalysed by anthranilate synthase component I: CFI11_13310; anthranilate synthase component II: CFI11_13325. Alternatively: Chorismate + L-Glutamine <=> Anthranilate + Pyruvate + L-Glutamate (R00986, EC 4.1.3.27). Catalysed by anthranilate synthase component I: CFI11_13310; anthranilate synthase component II: CFI11_13325.
(2) Anthranilate => N-(5-Phospho-D-ribosyl)anthranilate. N-(5-Phospho-D-ribosyl)anthranilate + Diphosphate <=> Anthranilate + 5-Phospho-alpha-D-ribose 1-diphosphate (R01073, EC 2.4.2.18). Catalysed by anthranilate phosphoribosyltransferase: trpD (CFI11_13330).
(3) N-(5-Phospho-D-ribosyl)anthranilate <=> 1-(2-Carboxyphenylamino)-1-deoxy-D-ribulose 5-phosphate (R03509, EC 5.3.1.24). Catalysed by phosphoribosylanthranilate isomerase: CFI11_05875.
(4) 1-(2-Carboxyphenylamino)-1-deoxy-D-ribulose 5-phosphate => Indoleglycerol phosphate. 1-(2-Carboxyphenylamino)-1-deoxy-D-ribulose 5-phosphate <=> Indoleglycerol phosphate + CO2 + H2O (R03508, EC 4.1.1.48). Catalysed by indole-3-glycerol phosphate synthase: CFI11_13335.
(5) Indoleglycerol phosphate => L-Tryptophan. L-Serine + Indoleglycerol phosphate <=> L-Tryptophan + D-Glyceraldehyde 3-phosphate + H2O (R02722, EC 4.2.1.20). Catalysed by tryptophan synthase alpha chain: CFI11_05960; tryptophan synthase beta chain: trpB (CFI11_05885).

Reaction sequence 5:
(1) L-Glutamate => N-Acetyl-L-glutamate. Acetyl-CoA + L-Glutamate <=> CoA + N-Acetyl-L-glutamate (R00259, EC 2.3.1.1). Catalysed by glutamate N-acetyltransferase / amino-acid N-acetyltransferase: CFI11_23215.
(2) N-Acetyl-L-glutamate => N-Acetyl-L-glutamate 5-phosphate. ATP + N-Acetyl-L-glutamate <=> ADP + N-Acetyl-L-glutamate 5-phosphate (R02649, EC 2.7.2.8). Catalysed by acetylglutamate kinase: argB (CFI11_02800).
(3) N-Acetyl-L-glutamate 5-phosphate => N-Acetyl-L-glutamate 5-semialdehyde. N-Acetyl-L-glutamate 5-semialdehyde + Orthophosphate + NADP+ <=> N-Acetyl-L-glutamate 5-phosphate + NADPH + H+ (R03443, EC 1.2.1.38). Catalysed by N-acetyl-gamma-glutamyl-phosphate reductase: CFI11_13425.
(4) N-Acetyl-L-glutamate 5-semialdehyde => N-Acetylornithine. N-Acetylornithine + 2-Oxoglutarate <=> N-Acetyl-L-glutamate 5-semialdehyde + L-Glutamate (R02283, EC 2.6.1.11). Catalysed by acetylornithine/N-succinyldiaminopimelate aminotransferase: CFI11_07175.
(5) N-Acetylornithine => L-Ornithine. N-Acetylornithine + H2O <=> Acetate + L-Ornithine (R00669, EC 3.5.1.16). Catalysed by acetylornithine deacetylase: argE (CFI11_03130), argE (CFI11_08775). Alternatively: N-Acetylornithine + L-Glutamate <=> L-Ornithine + N-Acetyl-L-glutamate (R02282, EC 2.3.1.35). Catalysed by glutamate N-acetyltransferase / amino-acid N-acetyltransferase: CFI11_23215.

Reaction sequence 6:
(1) Glycerone phosphate <=> D-Glyceraldehyde 3-phosphate. D-Glyceraldehyde 3-phosphate <=> Glycerone phosphate (R01015, EC 5.3.1.1). Catalysed by triosephosphate isomerase (TIM): CFI11_09400.
(2) D-Glyceraldehyde 3-phosphate <=> 3-Phospho-D-glyceroyl phosphate. D-Glyceraldehyde 3-phosphate + Orthophosphate + NAD+ <=> 3-Phospho-D-glyceroyl phosphate + NADH + H+ (R01061, EC 1.2.1.12). Catalysed by glyceraldehyde 3-phosphate dehydrogenase (phosphorylating): gap (CFI11_04970), CFI11_05060, gap (CFI11_13505).
(3) 3-Phospho-D-glyceroyl phosphate <=> 3-Phospho-D-glycerate. ATP + 3-Phospho-D-glycerate <=> ADP + 3-Phospho-D-glyceroyl phosphate (R01512, EC 2.7.2.3). Catalysed by phosphoglycerate kinase: pgk (CFI11_13645).
(4) 3-Phospho-D-glycerate <=> 2-Phospho-D-glycerate. 2-Phospho-D-glycerate <=> 3-Phospho-D-glycerate (R01518, EC 5.4.2.11, 5.4.2.12). Catalysed by 2,3-bisphosphoglycerate-independent phosphoglycerate mutase: CFI11_01245; 2,3-bisphosphoglycerate-dependent phosphoglycerate mutase: CFI11_12035.
(5) 2-Phospho-D-glycerate <=> Phosphoenolpyruvate. 2-Phospho-D-glycerate <=> Phosphoenolpyruvate + H2O (R00658, EC 4.2.1.11). Catalysed by enolase 1/2/3: CFI11_10280.
(6) Phosphoenolpyruvate => Pyruvate. ATP + Pyruvate <=> ADP + Phosphoenolpyruvate (R00200, EC 2.7.1.40). Catalysed by pyruvate kinase: pyk (CFI11_04055).

Reaction sequence 7:
(1) D-Fructose 6-phosphate + D-Glyceraldehyde 3-phosphate <=> D-Erythrose 4-phosphate + D-Xylulose 5-phosphate (R01067, EC 2.2.1.1). Catalysed by transketolase: tkt (CFI11_13490).
(2) D-Erythrose 4-phosphate + D-Fructose 6-phosphate <=> Sedoheptulose 7-phosphate + D-Glyceraldehyde 3-phosphate. Sedoheptulose 7-phosphate + D-Glyceraldehyde 3-phosphate <=> D-Erythrose 4-phosphate + D-Fructose 6-phosphate (R08575, EC 2.2.1.2). Catalysed by transaldolase: fsa (CFI11_17425).
(3) Sedoheptulose 7-phosphate + D-Glyceraldehyde 3-phosphate <=> D-Ribose 5-phosphate + D-Xylulose 5-phosphate (R01641, EC 2.2.1.1). Catalysed by transketolase: tkt.
(4) D-Xylulose 5-phosphate <=> D-Ribulose 5-phosphate. D-Ribulose 5-phosphate <=> D-Xylulose 5-phosphate (R01529, EC 5.1.3.1). Catalysed by ribulose-phosphate 3-epimerase: CFI11_05375.
(5) D-Ribulose 5-phosphate <=> D-Ribose 5-phosphate. D-Ribose 5-phosphate <=> D-Ribulose 5-phosphate (R01056, EC 5.3.1.6). Catalysed by ribose 5-phosphate isomerase A: CFI11_16195.

Reaction sequence 8:
(1) 3-Phospho-D-glycerate <=> 3-Phosphonooxypyruvate. 3-Phospho-D-glycerate + NAD+ <=> 3-Phosphonooxypyruvate + NADH + H+ (R01513, EC 1.1.1.95). Catalysed by D-3-phosphoglycerate dehydrogenase / 2-oxoglutarate reductase: CFI11_00950.
(2) 3-Phosphonooxypyruvate <=> O-Phospho-L-serine. O-Phospho-L-serine + 2-Oxoglutarate <=> 3-Phosphonooxypyruvate + L-Glutamate (R04173, EC 2.6.1.52). Catalysed by phosphoserine aminotransferase: CFI11_00945.
(3) O-Phospho-L-serine => L-Serine. O-Phospho-L-serine + H2O <=> L-Serine + Orthophosphate (R00582, EC 3.1.3.3). Catalysed by phosphoserine phosphatase: serB (CFI11_00940).

Reaction sequence 9:
(1) Oxaloacetate + Acetyl-CoA => Citrate. Citrate + CoA <=> Acetyl-CoA + H2O + Oxaloacetate (R00351, EC 2.3.3.1). Catalysed by citrate synthase: gltA (CFI11_13365), CFI11_18560.
(2) Citrate => Isocitrate. Citrate <=> cis-Aconitate + H2O (R01325, EC 4.2.1.3). Catalysed by aconitate hydratase A / 2-methylisocitrate dehydratase: acnA (CFI11_18720). Then: Isocitrate <=> cis-Aconitate + H2O (R01900, EC 4.2.1.3). Catalysed by aconitate hydratase A / 2-methylisocitrate dehydratase: acnA. Alternatively: Citrate <=> Isocitrate (R01324, EC 4.2.1.3). Catalysed by aconitate hydratase A / 2-methylisocitrate dehydratase: acnA.
(3) Isocitrate => 2-Oxoglutarate. Isocitrate + NADP+ <=> Oxalosuccinate + NADPH + H+ (R01899, EC 1.1.1.42). Catalysed by isocitrate dehydrogenase: CFI11_11275. Then: Oxalosuccinate <=> 2-Oxoglutarate + CO2 (R00268, EC 1.1.1.42). Catalysed by isocitrate dehydrogenase: CFI11_11275. Alternatively: Isocitrate + NADP+ <=> 2-Oxoglutarate + CO2 + NADPH + H+ (R00267, EC 1.1.1.42). Catalysed by isocitrate dehydrogenase: CFI11_11275.

Reaction sequence 10:
(1) L-Glutamate => L-Glutamyl 5-phosphate. ATP + L-Glutamate <=> ADP + L-Glutamyl 5-phosphate (R00239, EC 2.7.2.11). Catalysed by glutamate 5-kinase: CFI11_12100.
(2) L-Glutamyl 5-phosphate => L-Glutamate 5-semialdehyde. L-Glutamate 5-semialdehyde + Orthophosphate + NADP+ <=> L-Glutamyl 5-phosphate + NADPH + H+ (R03313, EC 1.2.1.41). Catalysed by glutamate-5-semialdehyde dehydrogenase: CFI11_12095.
(3) L-Glutamate 5-semialdehyde => (S)-1-Pyrroline-5-carboxylate. L-Glutamate 5-semialdehyde <=> (S)-1-Pyrroline-5-carboxylate + H2O (R03314). Non-enzymatic.
(4) (S)-1-Pyrroline-5-carboxylate => L-Proline. L-Proline + NADP+ <=> (S)-1-Pyrroline-5-carboxylate + NADPH + H+ (R01251, EC 1.5.1.2). Catalysed by pyrroline-5-carboxylate reductase: CFI11_06835.

Reaction sequence 11:
(1) Carbamoyl phosphate + L-Ornithine => L-Citrulline. Carbamoyl phosphate + L-Ornithine <=> Orthophosphate + L-Citrulline (R01398, EC 2.1.3.3). Catalysed by ornithine carbamoyltransferase: argF (CFI11_07180).
(2) L-Citrulline + L-Aspartate => N-(L-Arginino)succinate. ATP + L-Citrulline + L-Aspartate <=> AMP + Diphosphate + N-(L-Arginino)succinate (R01954, EC 6.3.4.5). Catalysed by argininosuccinate synthase: CFI11_23380.
(3) N-(L-Arginino)succinate => L-Arginine + Fumarate. N-(L-Arginino)succinate <=> Fumarate + L-Arginine (R01086, EC 4.3.2.1). Catalysed by argininosuccinate lyase: argH (CFI11_04225).

Reaction sequence 12:
(1) L-Serine => O-Acetyl-L-serine. L-Serine + Acetyl-CoA <=> O-Acetyl-L-serine + CoA (R00586, EC 2.3.1.30). Catalysed by serine O-acetyltransferase: cysE (CFI11_13670).
(2) O-Acetyl-L-serine + Hydrogen sulfide => L-Cysteine. O-Acetyl-L-serine + Hydrogen sulfide <=> L-Cysteine + Acetate (R00897, EC 2.5.1.47). Catalysed by cysteine synthase: CFI11_00960, CFI11_12645.

Reaction sequence 13 (genes listed for only part of it):
(1) L-Aspartate => 4-Phospho-L-aspartate. Reaction R00480 (CFI11_01515, CFI11_17085), as in step 1 of reaction sequence 2.
(2) 4-Phospho-L-aspartate => L-Aspartate 4-semialdehyde. Reaction R02291 (CFI11_01580), as in step 2 of reaction sequence 2.
(3) L-Aspartate 4-semialdehyde => L-Homoserine. L-Homoserine + NAD+ <=> L-Aspartate 4-semialdehyde + NADH + H+ (R01773, EC 1.1.1.3). Catalysed by homoserine dehydrogenase: CFI11_08215. Alternatively: L-Homoserine + NADP+ <=> L-Aspartate 4-semialdehyde + NADPH + H+ (R01775, EC 1.1.1.3). Catalysed by homoserine dehydrogenase: CFI11_08215.
(4) L-Homoserine => O-Succinyl-L-homoserine. Succinyl-CoA + L-Homoserine <=> CoA + O-Succinyl-L-homoserine (R01777, EC 2.3.1.46). Catalysed by homoserine O-succinyltransferase/O-acetyltransferase: CFI11_10870.
(5) O-Succinyl-L-homoserine => L-Cystathionine. Reaction R03260. No gene is listed for this step.
(6) From the product of step 3: L-Homoserine => O-Phospho-L-homoserine. Reaction R01771. No gene is listed for this step.
(7) O-Phospho-L-homoserine => L-Cystathionine. Reaction R13363. No gene is listed for this step.
(8) L-Cystathionine => L-Homocysteine. L-Cystathionine + H2O <=> L-Homocysteine + Ammonia + Pyruvate (R01286, EC 4.4.1.13). Catalysed by cysteine-S-conjugate beta-lyase: metC (CFI11_14745); cysteine-S-conjugate beta-lyase: CFI11_01985.
(9) L-Homocysteine => L-Methionine. 5-Methyltetrahydrofolate + L-Homocysteine <=> Tetrahydrofolate + L-Methionine (R00946, EC 2.1.1.13). Catalysed by 5-methyltetrahydrofolate--homocysteine methyltransferase: CFI11_12200, CFI11_12845. Alternatively: 5-Methyltetrahydropteroyltri-L-glutamate + L-Homocysteine <=> Tetrahydropteroyltri-L-glutamate + L-Methionine (R04405, EC 2.1.1.14). Catalysed by 5-methyltetrahydropteroyltriglutamate--homocysteine methyltransferase: CFI11_22205.

Reaction sequence 14 (genes listed for only part of it):
(1) 5-Phospho-alpha-D-ribose 1-diphosphate => 1-(5-Phospho-D-ribosyl)-ATP. 1-(5-Phospho-D-ribosyl)-ATP + Diphosphate <=> ATP + 5-Phospho-alpha-D-ribose 1-diphosphate (R01071, EC 2.4.2.17). Catalysed by ATP phosphoribosyltransferase: CFI11_17785; ATP phosphoribosyltransferase regulatory subunit: CFI11_17790.
(2) 1-(5-Phospho-D-ribosyl)-ATP => Phosphoribosyl-AMP. 1-(5-Phospho-D-ribosyl)-ATP + H2O <=> Phosphoribosyl-AMP + Diphosphate (R04035, EC 3.6.1.31). Catalysed by phosphoribosyl-ATP pyrophosphohydrolase: CFI11_14905.
(3) Phosphoribosyl-AMP => 5-(5-Phospho-D-ribosylaminoformimino)-1-(5-phosphoribosyl)-imidazole-4-carboxamide. Phosphoribosyl-AMP + H2O <=> 5-(5-Phospho-D-ribosylaminoformimino)-1-(5-phosphoribosyl)-imidazole-4-carboxamide (R04037, EC 3.5.4.19). Catalysed by phosphoribosyl-AMP cyclohydrolase: CFI11_10795.
(4) 5-(5-Phospho-D-ribosylaminoformimino)-1-(5-phosphoribosyl)-imidazole-4-carboxamide <=> N-(5'-Phospho-D-1'-ribulosylformimino)-5-amino-1-(5''-phospho-D-ribosyl)-4-imidazolecarboxamide (R04640, EC 5.3.1.16). Catalysed by phosphoribosylformimino-5-aminoimidazole carboxamide ribotide isomerase: CFI11_13780, hisA (CFI11_14885).
(5) N-(5'-Phospho-D-1'-ribulosylformimino)-5-amino-1-(5''-phospho-D-ribosyl)-4-imidazolecarboxamide => D-erythro-1-(Imidazol-4-yl)glycerol 3-phosphate. N-(5'-Phospho-D-1'-ribulosylformimino)-5-amino-1-(5''-phospho-D-ribosyl)-4-imidazolecarboxamide + L-Glutamine <=> D-erythro-1-(Imidazol-4-yl)glycerol 3-phosphate + 1-(5'-Phosphoribosyl)-5-amino-4-imidazolecarboxamide + L-Glutamate (R04558, EC 4.3.2.10). Catalysed by imidazole glycerol-phosphate synthase subunit HisF: CFI11_14900; imidazole glycerol-phosphate synthase subunit HisH: hisH (CFI11_14860).
(6) D-erythro-1-(Imidazol-4-yl)glycerol 3-phosphate => 3-(Imidazol-4-yl)-2-oxopropyl phosphate. D-erythro-1-(Imidazol-4-yl)glycerol 3-phosphate <=> 3-(Imidazol-4-yl)-2-oxopropyl phosphate + H2O (R03457, EC 4.2.1.19). Catalysed by imidazoleglycerol-phosphate dehydratase: CFI11_14855.
(7) 3-(Imidazol-4-yl)-2-oxopropyl phosphate => L-Histidinol phosphate. L-Histidinol phosphate + 2-Oxoglutarate <=> 3-(Imidazol-4-yl)-2-oxopropyl phosphate + L-Glutamate (R03243, EC 2.6.1.9). Catalysed by histidinol-phosphate aminotransferase: CFI11_06545, CFI11_07850.
(8) L-Histidinol phosphate => L-Histidinol. Reaction R03013. No gene is listed for this step.
(9) L-Histidinol => L-Histidinal. L-Histidinol + NAD+ <=> L-Histidinal + NADH + H+ (R03012, EC 1.1.1.23). Catalysed by histidinol dehydrogenase: hisD (CFI11_18590).
(10) L-Histidinal => L-Histidine. L-Histidinal + H2O + NAD+ <=> L-Histidine + NADH + H+ (R01163, EC 1.1.1.23). Catalysed by histidinol dehydrogenase: hisD.

Reaction sequence 15:
(1) Chorismate <=> Prephenate (R01715, EC 5.4.99.5). Catalysed by chorismate mutase: CFI11_01690.
(2) Prephenate => Phenylpyruvate. Prephenate <=> Phenylpyruvate + H2O + CO2 (R01373, EC 4.2.1.51). Catalysed by prephenate dehydratase: CFI11_20070.
(3) Phenylpyruvate => L-Phenylalanine. L-Phenylalanine + 2-Oxoglutarate <=> Phenylpyruvate + L-Glutamate (R00694, EC 2.6.1.1, 2.6.1.9). Catalysed by aspartate aminotransferase: CFI11_16530; aspartate aminotransferase: CFI11_18265; histidinol-phosphate aminotransferase: CFI11_06545, CFI11_07850.

Reaction sequence 16 (genes listed for only part of it):
(1) Pyruvate => (R)-2-Methylmalate. Reaction R07399. No gene is listed for this step.
(2) (R)-2-Methylmalate => 2-Methylmaleate. (R)-2-Methylmalate <=> 2-Methylmaleate + H2O (R03896, EC 4.2.1.35). Catalysed by 3-isopropylmalate/(R)-2-methylmalate dehydratase large subunit: leuC (CFI11_18440), CFI11_22525; 3-isopropylmalate/(R)-2-methylmalate dehydratase small subunit: leuD (CFI11_18445), leuD (CFI11_22530).
(3) 2-Methylmaleate => D-erythro-3-Methylmalate. 2-Methylmaleate + H2O <=> D-erythro-3-Methylmalate (R03898, EC 4.2.1.35). Catalysed by 3-isopropylmalate/(R)-2-methylmalate dehydratase large subunit: leuC, CFI11_22525; 3-isopropylmalate/(R)-2-methylmalate dehydratase small subunit: leuD.
(4) D-erythro-3-Methylmalate => 2-Oxobutanoate. 2-Oxobutanoate + CO2 + NADH + H+ <=> D-erythro-3-Methylmalate + NAD+ (R00994, EC 1.1.1.85). Catalysed by 3-isopropylmalate dehydrogenase: CFI11_01765, CFI11_02895, leuB (CFI11_18470).

Further reactions:
- N-Acetyl-L-citrulline => L-Citrulline. N-Acetyl-L-citrulline + H2O <=> Acetate + L-Citrulline (R09107, EC 3.5.1.16). Catalysed by acetylornithine deacetylase: argE.
- L-Threonine => 2-Oxobutanoate. L-Threonine <=> 2-Oxobutanoate + Ammonia (R00996, EC 4.3.1.19). Catalysed by threonine dehydratase: CFI11_05735, CFI11_22925, CFI11_23370.
- L-Methionine => S-Adenosyl-L-methionine. Orthophosphate + Diphosphate + S-Adenosyl-L-methionine <=> ATP + L-Methionine + H2O (R00177, EC 2.5.1.6). Catalysed by S-adenosylmethionine synthetase: CFI11_05820.
- L-Arginine => L-Ornithine + Urea. L-Arginine + H2O <=> L-Ornithine + Urea (R00551, EC 3.5.3.1). Catalysed by arginase: rocF (CFI11_10540).
- O-Phospho-L-homoserine => L-Threonine. O-Phospho-L-homoserine + H2O <=> L-Threonine + Orthophosphate (R01466, EC 4.2.3.1). Catalysed by threonine synthase: CFI11_17160.
- D-Fructose 1,6-bisphosphate <=> D-Glyceraldehyde 3-phosphate. D-Fructose 1,6-bisphosphate <=> Glycerone phosphate + D-Glyceraldehyde 3-phosphate (R01068, EC 4.1.2.13). Catalysed by fructose-bisphosphate aldolase, class I: CFI11_12770.
- Prephenate => 3-(4-Hydroxyphenyl)pyruvate. Prephenate + NAD+ <=> 3-(4-Hydroxyphenyl)pyruvate + CO2 + NADH + H+ (R01728, EC 1.3.1.12). Catalysed by cyclohexadieny/prephenate dehydrogenase: CFI11_06550, CFI11_12505.
- 3-(4-Hydroxyphenyl)pyruvate => L-Tyrosine. L-Tyrosine + 2-Oxoglutarate <=> 3-(4-Hydroxyphenyl)pyruvate + L-Glutamate (R00734, EC 2.6.1.1, 2.6.1.9). Catalysed by aspartate aminotransferase: CFI11_16530; aspartate aminotransferase: CFI11_18265; histidinol-phosphate aminotransferase: CFI11_06545, CFI11_07850.
- L-Arogenate => L-Tyrosine. L-Arogenate + NAD+ <=> L-Tyrosine + CO2 + NADH + H+ (R00732, EC 1.3.1.43). Catalysed by cyclohexadieny/prephenate dehydrogenase: CFI11_06550, CFI11_12505.
- L-Arogenate => L-Phenylalanine. L-Arogenate <=> L-Phenylalanine + H2O + CO2 (R00691, EC 4.2.1.51). Catalysed by prephenate dehydratase: CFI11_20070.
- D-Ribose 5-phosphate => 5-Phospho-alpha-D-ribose 1-diphosphate. ATP + D-Ribose 5-phosphate <=> AMP + 5-Phospho-alpha-D-ribose 1-diphosphate (R01049, EC 2.7.6.1). Catalysed by ribose-phosphate pyrophosphokinase: CFI11_06635.
- N6-(L-1,3-Dicarboxypropyl)-L-lysine => L-Lysine. N6-(L-1,3-Dicarboxypropyl)-L-lysine + NAD+ + H2O <=> L-Lysine + 2-Oxoglutarate + NADH + H+ (R00715, EC 1.5.1.7). Catalysed by saccharopine dehydrogenase (NAD+, L-lysine forming): CFI11_21225.
- L-Aspartate 4-semialdehyde => L-2,4-Diaminobutanoate. L-Glutamate + L-Aspartate 4-semialdehyde <=> 2-Oxoglutarate + L-2,4-Diaminobutanoate (R06977, EC 2.6.1.76). Catalysed by diaminobutyrate-2-oxoglutarate transaminase: ectB (CFI11_01510).
- Pyruvate => Oxaloacetate. ATP + Pyruvate + HCO3- <=> ADP + Orthophosphate + Oxaloacetate (R00344, EC 6.4.1.1). Catalysed by pyruvate carboxylase: CFI11_08385.
- 3-Methyl-2-oxobutanoic acid => alpha-Isopropylmalate. alpha-Isopropylmalate + CoA <=> Acetyl-CoA + 3-Methyl-2-oxobutanoic acid + H2O (R01213, EC 2.3.3.13). Catalysed by 2-isopropylmalate synthase: CFI11_09185, CFI11_10500, CFI11_21790.
- alpha-Isopropylmalate => (2R,3S)-3-Isopropylmalate. (2R,3S)-3-Isopropylmalate <=> alpha-Isopropylmalate (R10170, EC 4.2.1.33). Catalysed by 3-isopropylmalate/(R)-2-methylmalate dehydratase large subunit: leuC, CFI11_22525; 3-isopropylmalate/(R)-2-methylmalate dehydratase small subunit: leuD.
- (2R,3S)-3-Isopropylmalate => 4-Methyl-2-oxopentanoate. (2R,3S)-3-Isopropylmalate + NAD+ <=> 4-Methyl-2-oxopentanoate + CO2 + NADH + H+ (R10052, EC 1.1.1.85). Catalysed by 3-isopropylmalate dehydrogenase: CFI11_01765, CFI11_02895, leuB.
- L-Aspartate <=> Oxaloacetate. L-Aspartate + 2-Oxoglutarate <=> Oxaloacetate + L-Glutamate (R00355, EC 2.6.1.1). Catalysed by aspartate aminotransferase: CFI11_16530; aspartate aminotransferase: CFI11_18265.
- L-Aspartate => L-Asparagine. ATP + L-Aspartate + L-Glutamine + H2O <=> AMP + Diphosphate + L-Asparagine + L-Glutamate (R00578, EC 6.3.5.4). Catalysed by asparagine synthase (glutamine-hydrolysing): CFI11_08115, CFI11_09300, CFI11_09305.
- L-Glutamate => L-Glutamine. ATP + L-Glutamate + Ammonia <=> ADP + Orthophosphate + L-Glutamine (R00253, EC 6.3.1.2). Catalysed by glutamine synthetase: CFI11_05155, glnA (CFI11_15950), CFI11_16340, CFI11_16350, CFI11_17530.
- L-Glutamine => L-Glutamate. 2 L-Glutamate + NADP+ <=> L-Glutamine + 2-Oxoglutarate + NADPH + H+ (R00114, EC 1.4.1.13). Catalysed by glutamate synthase (NADPH) large chain: CFI11_23025; glutamate synthase (NADPH) small chain: CFI11_23045.
- L-Threonine <=> Glycine. L-Threonine <=> Glycine + Acetaldehyde (R00751, EC 4.1.2.48). Catalysed by threonine aldolase: CFI11_06650.
- Glycine <=> L-Serine. 5,10-Methylenetetrahydrofolate + Glycine + H2O <=> Tetrahydrofolate + L-Serine (R00945, EC 2.1.2.1). Catalysed by glycine hydroxymethyltransferase: glyA (CFI11_07355).
- L-Serine => Pyruvate. L-Serine <=> Pyruvate + Ammonia (R00220, EC 4.3.1.17, 4.3.1.19). Catalysed by L-serine dehydratase: CFI11_16210; threonine dehydratase: CFI11_05735, CFI11_22925, CFI11_23370.
- L-Ornithine => L-Proline. L-Ornithine <=> L-Proline + Ammonia (R00671, EC 4.3.1.12). Catalysed by ornithine cyclodeaminase: CFI11_10535.
- (S)-1-Pyrroline-5-carboxylate => L-Proline. L-Proline + NAD+ <=> (S)-1-Pyrroline-5-carboxylate + NADH + H+ (R01248, EC 1.5.1.2). Catalysed by pyrroline-5-carboxylate reductase: CFI11_06835.
- O-Phospho-L-serine => L-Cysteine. O-Phospho-L-serine + Hydrogen sulfide <=> L-Cysteine + Orthophosphate (R07274, EC 2.5.1.47). Catalysed by cysteine synthase: CFI11_00960, CFI11_12645.
- L-Histidinol => L-Histidine. L-Histidinol + 2 NAD+ + H2O <=> L-Histidine + 2 NADH + 2 H+ (R01158, EC 1.1.1.23). Catalysed by histidinol dehydrogenase: hisD.
- L-Leucine <=> 4-Methyl-2-oxopentanoate. L-Leucine + 2-Oxoglutarate <=> 4-Methyl-2-oxopentanoate + L-Glutamate (R01090, EC 2.6.1.42). Catalysed by branched-chain amino acid aminotransferase: CFI11_00725, ilvE, CFI11_16365, CFI11_20645, CFI11_23395.

Name of this pathway: Biosynthesis of amino acids - Thalassococcus sp. S3
KEGG pathway thaa01230
Class: Pathway map

This map presents a modular architecture of the biosynthesis pathways of twenty amino acids, which may be viewed as consisting of the core part and its extensions. The core part is the KEGG module for conversion of three-carbon compounds from glyceraldehyde-3P to pyruvate, together with the pathways around serine and glycine. This KEGG module is the most conserved one in the KEGG MODULE database and is found in almost all the completely sequenced genomes. The extensions are the pathways containing the reaction modules RM001, RM033, RM032, and RM002 for biosynthesis of branched-chain amino acids (left) and basic amino acids (bottom), and the pathways for biosynthesis of histidine and aromatic amino acids (top right). It is interesting to note that the so-called essential amino acids that cannot be synthesized in human and other organisms generally appear in these extensions. Furthermore, the bottom extension of basic amino acids appears to be most divergent containing multiple pathways for lysine biosynthesis and multiple gene sets for arginine biosynthesis.

Modules complete in this genome:
- Valine/isoleucine biosynthesis, pyruvate => valine / 2-oxobutanoate => isoleucine (M00019)
- Serine biosynthesis, glycerate-3P => serine (M00020)
- Cysteine biosynthesis, serine => cysteine (M00021)
- Shikimate pathway, phosphoenolpyruvate + erythrose-4P => chorismate (M00022)
- Tryptophan biosynthesis, chorismate => tryptophan (M00023)
- Ornithine biosynthesis, glutamate => ornithine (M00028)
- Ectoine biosynthesis, aspartate => ectoine (M00033)
- Citrate cycle, first carbon oxidation, oxaloacetate => 2-oxoglutarate (M00010)
- Glycolysis, core module involving three-carbon compounds (M00002)
- PRPP biosynthesis, ribose-5P => PRPP (M00005)
- Pentose phosphate pathway, non-oxidative phase, fructose-6P => ribose-5P (M00007)
- Proline biosynthesis, glutamate => proline (M00015)
- Lysine biosynthesis, succinyl-DAP pathway, aspartate => lysine (M00016)
- Isoleucine biosynthesis, threonine => 2-oxobutanoate => isoleucine (M00570)
- Leucine biosynthesis, 2-oxoisovalerate => 2-oxoisocaproate (M00432)
- Arginine biosynthesis, ornithine => arginine (M00844)
